# Degradation of aromatic compounds - Streptomyces parvus
KEGG pathway spaz01220
Organism: Streptomyces parvus (Prokaryotes > Bacteria > Actinomycetota > Streptomyces)
Genes are placed on KEGG's reference pathway by orthology. The organism may not use every step.
Only part of this genome's gene assignments is listed here.
Class: Pathway map

Reactions:
2-Oxo-2,3-dihydrofuran-5-acetate => 3-Oxoadipate. 2-Oxo-2,3-dihydrofuran-5-acetate + H2O <=> 3-Oxoadipate (R02991, EC 3.1.1.24). Catalysed by 3-oxoadipate enol-lactonase: ABXI76_17015; 3-oxoadipate enol-lactonase / 4-carboxymuconolactone decarboxylase: pcaC (ABXI76_05685).
2-Carboxy-2,5-dihydro-5-oxofuran-2-acetate => 2-Oxo-2,3-dihydrofuran-5-acetate. 2-Carboxy-2,5-dihydro-5-oxofuran-2-acetate <=> 2-Oxo-2,3-dihydrofuran-5-acetate + CO2 (R03470, EC 4.1.1.44). Catalysed by 3-oxoadipate enol-lactonase / 4-carboxymuconolactone decarboxylase: pcaC.
1-Hydroxymethylnaphthalene => 1-Naphthaldehyde. 1-Hydroxymethylnaphthalene + NAD+ <=> 1-Naphthaldehyde + NADH + H+ (R06917, EC 1.1.1.1). Catalysed by S-(hydroxymethyl)glutathione dehydrogenase / alcohol dehydrogenase: ABXI76_30360.
(2-Naphthyl)methanol => 2-Naphthaldehyde. (2-Naphthyl)methanol + NAD+ <=> 2-Naphthaldehyde + NADH + H+ (R06927, EC 1.1.1.1). Catalysed by S-(hydroxymethyl)glutathione dehydrogenase / alcohol dehydrogenase: ABXI76_30360.
